ModelinRefCondition_trp_L_c (bgoli/cbmpy-dev): Exchange and demand reactions
Organism: an organism or community that the file does not name
61 reactions.

Boundary reactions, cytosol, both ways: DNA; Cyanophycin (multi-Larginyl-poli [L--aspartic acid]) polimer (n); Growing PHB granule; N1-(alpha-D-ribosyl)-5,6-dimethylbenzimidazole.
Boundary reactions, extracellular space, both ways: Phosphate; Fe3+; potassium; Sulfate; H2O; Cu2+; Fe2+; magnesium; Bicarbonate; O2; Sodium; Mn2+; Molybdate; Nitrate; nickel; Calcium; Co2+; H+; Zinc.
Boundary reactions, extracellular space, leaves the system: L-Alanine; L-Glutamate; L-Lysine; Glycine; Ammonium; L-Malate; Succinate; Spermidine; L-Histidine; Cyanate; H2; Pyruvate; L-Leucine; Acetate; Citrate; L-Serine; L-Glutamine; butane-2,3-diol; Putrescine; L-Arginine; D-Glucose; Fumarate; L-Proline; Ethanol; Urea; D-Fructose; CO2; Carbon monoxide; Sucrose; 2-Oxoglutarate; 2-(beta-D-Glucosyl)-sn-glycerol.
Boundary reactions, cytosol, leaves the system: L-Tryptophan; Glycogen; 5-Methylthio-5-deoxy-D-ribulose 1-phosphate; PHB granule; DNA 5-methylcytosine; Cyanophycin (multi-Larginyl-poli [L--aspartic acid]) polimer (n+2).
Boundary reactions, extracellular space, enters the system: Photon.